A KEGG organism pathway
Organism: Idiomarina sp. PL1-037 (Prokaryotes > Bacteria > other Gammaproteobacteria > Idiomarina)
Projected from a reference pathway through KEGG orthologs, so not all of it need apply to this organism.

Interactions and regulation (reference wiring, genes placed by orthology):
- D-Glucose is linked to U0358_07720 [crr] (relation type not given).
- U0358_07720 [crr] is linked to D-Glucose 6-phosphate (relation type not given).
- Maltose/D-Glucose is linked to U0358_07720 [crr] (relation type not given).
- U0358_07720 [crr] is linked to Maltose 6'-phosphate/D-Glucose 6-phosphate (relation type not given).
- ptsP activates U0358_02070 [ptsO] by phosphorylation.
- U0358_02070 [ptsO] activates ptsN by phosphorylation.
- Arbutin/Salicin/Cellobiose is linked to U0358_07720 [crr] (relation type not given).
- U0358_07720 [crr] is linked to Arbutin 6-phosphate/Salicin 6-phosphate/6-Phospho-beta-D-glucosyl-(1,4)-D-glucose (relation type not given).
- Nitrogen is linked to ptsN (relation type not given).
- alpha,alpha-Trehalose is linked to U0358_07720 [crr] (relation type not given).
- U0358_07720 [crr] is linked to alpha,alpha'-Trehalose 6-phosphate (relation type not given).
- N-Acetylmuramate is linked to U0358_07720 [crr] (relation type not given).
- U0358_07720 [crr] is linked to N-Acetylmuramic acid 6-phosphate (relation type not given).

Genes:
- U0358_07720: PTS glucose transporter subunit IIA [K02777; EC 2.7.1.-]
- ptsP (U0358_02630): (GenBank) phosphoenolpyruvate--protein phosphotransferase [K08484; EC 2.7.3.9]
- U0358_02070: HPr family phosphocarrier protein [K08485]
- ptsN (U0358_02080): (GenBank) PTS IIA-like nitrogen regulatory protein PtsN [K02806; EC 2.7.1.-]

Name of this pathway: Phosphotransferase system (PTS) - Idiomarina sp. PL1-037
KEGG pathway idp02060
Class: Environmental Information Processing > Membrane transport

The phosphoenolpyruvate (PEP)-dependent phosphotransferase system (PTS) is a major mechanism used by bacteria for uptake of carbohydrates, particularly hexoses, hexitols, and disaccharides, where the source of energy is from PEP. The PTS consists of two general components, enzyme I (EI) and histidine phosphocarrier protein (HPr), and of membrane-bound sugar specific permeases (enzymes II). Each enzyme II (EII) complex consists of one or two hydrophobic integral membrane domains (domains C and D) and two hydrophilic domains (domains A and B). EII complexes may exist as distinct proteins or as a single multidomain protein. The PTS catalyzes the uptake of carbohydrates and their conversion into their respective phosphoesters during transport. There are four successive phosphoryl transfers in the PTS. Initial autophosphorylation of EI, using PEP as a substrate, is followed by transfer of the phosphoryl group from EI to HPr. EIIA catalyzes the self-phosphoryl transfer from HPr after which the phosphoryl group is transferred to histidine or cysteine residues of EIIB. The sugar is transported through the membrane-bound EIIC and is phosphorylated by the appropriate sugar-specific EIIB.
